L-lysine biosynthesis III in an organism or community that the file does not name
Subsystem of filtered-Reactions.tbl (DriesClose/Validation-PaRMMoSaHN), a genome-scale metabolic model of an organism or community that the file does not name. It holds 6 reactions and 5 genes.

1. meso-2,6-diaminoheptanedioate carboxy-lyase (L-lysine-forming), EC 4.1.1.20
   H+ + meso-2,6-Diaminopimelate → CO2 + L-Lysine  (cytosol)
   Genes: MAHDIM_07315

2. ATP:L-aspartate 4-phosphotransferase, EC 2.7.2.4
   ATP + L-Aspartate ⇌ ADP + 4-Phospho-L-aspartate  (cytosol)
   Genes: MAHDIM_04450

3. L-Aspartate-4-semialdehyde:NADP+ oxidoreductase (phosphorylating), EC 1.2.1.11
   Phosphate + NADP + L-Aspartate4-semialdehyde ⇌ H+ + NADPH + 4-Phospho-L-aspartate  (cytosol)
   Genes: MAHDIM_09135

4. L-Aspartate-4-semialdehyde hydro-lyase (adding pyruvate and cyclizing), EC 4.3.3.7, 4.2.1.52
   Pyruvate + L-Aspartate4-semialdehyde → H2O + H+ + (2S,4S)-4-Hydroxy-2,3,4,5-tetrahydrodipicolinate  (cytosol)
   Genes: MAHDIM_09125

5. 2,3,4,5-Tetrahydrodipicolinate:NAD+ oxidoreductase, EC 1.17.1.8, 1.3.1.26
   H+ + NADH + (2S,4S)-4-Hydroxy-2,3,4,5-tetrahydrodipicolinate → H2O + NAD + tetrahydrodipicolinate  (cytosol)
   Genes: MAHDIM_08460

6. 2,3,4,5-Tetrahydrodipicolinate:NADP+ oxidoreductase, EC 1.17.1.8, 1.3.1.26
   H+ + NADPH + (2S,4S)-4-Hydroxy-2,3,4,5-tetrahydrodipicolinate → H2O + NADP + tetrahydrodipicolinate  (cytosol)
   Genes: MAHDIM_08460